M_xanthus_V4_efflux_P_Caulobacter (BondonMickael/M_xanthus-E_coli-Predation): Reactions with no subsystem (part 2 of 2)
Organism: an organism or community that the file does not name
164 reactions and 208 genes.

80. isohexadecanoyl-CDPdiacylglycerol-serine O-phosphatidyltransferase (rxn10231_c), EC 2.7.8.8
   CDP-1,2-diisohexadecanoylglycerol + L-Serine ⇌ Diisohexadecanoylphosphatidylserine + CMP + 2 H+  (cytosol)
   Genes: MXAN_1437 and MXAN_2907

81. isohexadecanoyl-phosphatidylserine decarboxylase (rxn10237_c), EC 4.1.1.65
   Diisohexadecanoylphosphatidylserine + 2 H+ → Diisohexadecanoylphosphatidylethanolamine + CO2  (cytosol)
   Genes: MXAN_3724

82. isohexadecanoyl-CDPdiacylglycerol:sn-glycerol-3-phosphate 3-phosphatidyltransferase (rxn10264_c), EC 2.7.8.5
   CDP-1,2-diisohexadecanoylglycerol + Glycerol-3-phosphate ⇌ Diisohexadecanoylphosphatidylglycerophosphate + CMP  (cytosol)
   Genes: MXAN_4626

83. 14-methyl-3-oxo-hexa-decanoyl-ACP:NADP+ oxidoreductase (rxn05380_c), EC 1.1.1.0
   14-methyl-3-oxo-hexa-decanoyl-ACP + H+ + NADPH ⇌ 14-methyl-3-hydroxy-hexa-decanoyl-ACP + NADP  (cytosol)
   Genes: MXAN_4770

84. 14-methyl-3-hydroxy-hexa-decanoyl-ACP hydro-lyase (rxn05381_c), EC 4.2.1.0
   14-methyl-3-hydroxy-hexa-decanoyl-ACP ⇌ 14-methyl-trans-hexa-dec-2-enoyl-ACP + H2O  (cytosol)
   Genes: MXAN_6393 and MXAN_4725 and MXAN_6397

85. 14-methyl-trans-hexa-dec-2-enoyl-ACP:NAD+ oxidoreductase (A-specific) (rxn05438_c), EC 1.3.1.0
   14-methyl-trans-hexa-dec-2-enoyl-ACP + H+ + NADH → 14-methyl-hexa-decanoyl-ACP + NAD  (cytosol)
   Genes: MXAN_6034

86. Poly(glycerol-phosphate) alpha-glucosyltransferase (rxn10193_c), EC 2.4.1.52
   Prenol-45n teichoic acid + 45 UDP-glucose ⇌ Prenol-45n teichoic acid-glucose substituted + 45 H+ + 45 UDP  (cytosol)
   Genes: MXAN_1030

87. NADH:hydrogen-peroxide oxidoreductase (rxn00066_c), EC 1.11.1.1
   H2O2 + H+ + NADH → 2 H2O + NAD  (cytosol)
   Genes: MXAN_1564

88. acyl-CoA dehydrogenase (decanoyl-CoA) (rxn10012_c)
   Decanoyl-CoA + NAD ⇌ (2E)-Decenoyl-CoA + H+ + NADH  (cytosol)
   Genes: MXAN_3795 and MXAN_5921 and MXAN_3797

89. 11-methyl-3-oxo-dodecanoyl-ACP:NADP+ oxidoreductase (rxn05397_c), EC 1.1.1.0
   11-methyl-3-oxo-dodecanoyl-ACP + H+ + NADPH ⇌ 11-methyl-3-hydroxy-dodecanoyl-ACP + NADP  (cytosol)
   Genes: MXAN_4770

90. 11-methyl-3-hydroxy-dodecanoyl-ACP hydro-lyase (rxn05398_c), EC 4.2.1.0
   11-methyl-3-hydroxy-dodecanoyl-ACP ⇌ 11-methyl-trans-dodec-2-enoyl-ACP + H2O  (cytosol)
   Genes: MXAN_6393 and MXAN_4725 and MXAN_6397

91. 11-methyl-trans-dodec-2-enoyl-ACP:NAD+ oxidoreductase (A-specific) (rxn05442_c), EC 1.3.1.0
   11-methyl-trans-dodec-2-enoyl-ACP + H+ + NADH → 11-methyl-dodecanoyl-ACP + NAD  (cytosol)
   Genes: MXAN_6034

92. 15-methyl-3-oxo-hexa-decanoyl-ACP:NADP+ oxidoreductase (rxn05405_c), EC 1.1.1.0
   15-methyl-3-oxo-hexa-decanoyl-ACP + H+ + NADPH ⇌ 15-methyl-3-hydroxy-hexa-decanoyl-ACP + NADP  (cytosol)
   Genes: MXAN_4770

93. 15-methyl-3-hydroxy-hexa-decanoyl-ACP hydro-lyase (rxn05406_c), EC 4.2.1.0
   15-methyl-3-hydroxy-hexa-decanoyl-ACP ⇌ 15-methyl-trans-hexa-dec-2-enoyl-ACP + H2O  (cytosol)
   Genes: MXAN_6393 and MXAN_4725 and MXAN_6397

94. isoheptadecanoyl-Diacylglycerol kinase (rxn10253_c), EC 2.7.1.107
   1,2-Diisoheptadecanoyl-sn-glycerol + ATP ⇌ 1,2-diisoheptadecanoyl-sn-glycerol 3-phosphate + ADP  (cytosol)
   Genes: MXAN_2813

95. isoheptadecanoyl-phosphatidate cytidylyltransferase (rxn10220_c), EC 2.7.7.41
   1,2-diisoheptadecanoyl-sn-glycerol 3-phosphate + CTP → CDP-1,2-diisoheptadecanoylglycerol + PPi  (cytosol)
   Genes: MXAN_2556

96. isoheptadecanoyl-CDPdiacylglycerol-serine O-phosphatidyltransferase (rxn10226_c), EC 2.7.8.8
   CDP-1,2-diisoheptadecanoylglycerol + L-Serine ⇌ Diisoheptadecanoylphosphatidylserine + CMP + 2 H+  (cytosol)
   Genes: MXAN_1437 and MXAN_2907

97. isoheptadecanoyl-phosphatidylserine decarboxylase (rxn10232_c), EC 4.1.1.65
   Diisoheptadecanoylphosphatidylserine + 2 H+ → Diisoheptadecanoylphosphatidylethanolamine + CO2  (cytosol)
   Genes: MXAN_3724

98. isoheptadecanoyl-CDPdiacylglycerol:sn-glycerol-3-phosphate 3-phosphatidyltransferase (rxn10259_c), EC 2.7.8.5
   CDP-1,2-diisoheptadecanoylglycerol + Glycerol-3-phosphate ⇌ Diisoheptadecanoylphosphatidylglycerophosphate + CMP  (cytosol)
   Genes: MXAN_4626

99. anteisoheptadecanoyl-phosphatidate cytidylyltransferase (rxn10221_c), EC 2.7.7.41
   1,2-dianteisoheptadecanoyl-sn-glycerol 3-phosphate + CTP → CDP-1,2-dianteisoheptadecanoylglycerol + PPi  (cytosol)
   Genes: MXAN_2556

100. anteisoheptadecanoyl-CDPdiacylglycerol-serine O-phosphatidyltransferase (rxn10227_c), EC 2.7.8.8
   CDP-1,2-dianteisoheptadecanoylglycerol + L-Serine ⇌ Dianteisoheptadecanoylphosphatidylserine + CMP + 2 H+  (cytosol)
   Genes: MXAN_1437 and MXAN_2907

101. anteisoheptadecanoyl-phosphatidylserine decarboxylase (rxn10233_c), EC 4.1.1.65
   Dianteisoheptadecanoylphosphatidylserine + 2 H+ → Dianteisoheptadecanoylphosphatidylethanolamine + CO2  (cytosol)
   Genes: MXAN_3724

102. anteisoheptadecanoyl-CDPdiacylglycerol:sn-glycerol-3-phosphate 3-phosphatidyltransferase (rxn10260_c), EC 2.7.8.5
   CDP-1,2-dianteisoheptadecanoylglycerol + Glycerol-3-phosphate ⇌ Dianteisoheptadecanoylphosphatidylglycerophosphate + CMP  (cytosol)
   Genes: MXAN_4626

103. 3-Oxooctodecanoyl-ACP:malonyl-[acyl-carrier-protein] C-acyltransferase (decarboxylating) (rxn05460_c), EC 2.3.1.0
   H+ + hexadecanoyl-acp + Malonyl-acyl-carrierprotein- → 3-Oxooctodecanoyl-ACP + ACP + CO2  (cytosol)
   Genes: (MXAN_6401 and MXAN_4768 and MXAN_6395 and MXAN_5868 and MXAN_6400 and MXAN_2476 and MXAN_6396) or (MXAN_1814 and MXAN_2097)

104. 3-Hydroxyoctodecanoyl-ACP:NADP+ oxidoreductase (rxn05461_c), EC 1.1.1.0
   3-Oxooctodecanoyl-ACP + H+ + NADPH ⇌ 3-Hydroxyoctodecanoyl-ACP + NADP  (cytosol)
   Genes: MXAN_4770 or MXAN_4770

105. trans-Octodec-2-enoyl-ACP hydro-lyase (rxn05462_c), EC 4.2.1.0
   3-Hydroxyoctodecanoyl-ACP ⇌ H2O + trans-Octodec-2-enoyl-ACP  (cytosol)
   Genes: MXAN_6393 and MXAN_4725 and MXAN_6397

106. isopentadecanoyl-lipoteichoic acid synthesis (n=24), linked, N-acetylglucosamine substituted (rxn10313_c), EC 2.7.8.-
   Isopentadecanoyllipoteichoic acid (n=24), linked, unsubstituted + 24 UDP-N-acetylglucosamine ⇌ Isopentadecanoyllipoteichoic acid (n=24), linked, N-acetyl-D-glucosamine + 24 H+ + 24 UDP  (cytosol)
   Genes: MXAN_2319 or MXAN_1043

107. isohexadecanoyl-glycerol-3-phosphate O-acyltransferase (rxn10210_c), EC 2.3.1.15
   fa6coa + Glycerol-3-phosphate ⇌ 1-isohexadecanoyl-sn-glycerol 3-phosphate + CoA  (cytosol)
   Genes: MXAN_3288

108. anteisopentadecanoyl-Diacylglycerol kinase (rxn10257_c), EC 2.7.1.107
   1,2-Dianteisopentadecanoyl-sn-glycerol + ATP ⇌ 1,2-dianteisopentadecanoyl-sn-glycerol 3-phosphate + ADP  (cytosol)
   Genes: MXAN_2813

109. anteisopentadecanoyl-phosphatidate cytidylyltransferase (rxn10224_c), EC 2.7.7.41
   1,2-dianteisopentadecanoyl-sn-glycerol 3-phosphate + CTP → CDP-1,2-dianteisopentadecanoylglycerol + PPi  (cytosol)
   Genes: MXAN_2556

110. anteisopentadecanoyl-CDPdiacylglycerol-serine O-phosphatidyltransferase (rxn10230_c), EC 2.7.8.8
   CDP-1,2-dianteisopentadecanoylglycerol + L-Serine ⇌ Dianteisopentadecanoylphosphatidylserine + CMP + 2 H+  (cytosol)
   Genes: MXAN_1437 and MXAN_2907

111. anteisopentadecanoyl-phosphatidylserine decarboxylase (rxn10236_c), EC 4.1.1.65
   Dianteisopentadecanoylphosphatidylserine + 2 H+ → Dianteisopentadecanoylphosphatidylethanolamine + CO2  (cytosol)
   Genes: MXAN_3724

112. anteisopentadecanoyl-CDPdiacylglycerol:sn-glycerol-3-phosphate 3-phosphatidyltransferase (rxn10263_c), EC 2.7.8.5
   CDP-1,2-dianteisopentadecanoylglycerol + Glycerol-3-phosphate ⇌ Dianteisopentadecanoylphosphatidylglycerophosphate + CMP  (cytosol)
   Genes: MXAN_4626

113. 9-methyl-3-oxo-decanoyl-ACP:NADP+ oxidoreductase (rxn05393_c), EC 1.1.1.0
   9-methyl-3-oxo-decanoyl-ACP + H+ + NADPH ⇌ 9-methyl-3-hydroxy-decanoyl-ACP + NADP  (cytosol)
   Genes: MXAN_4770

114. DNA synthesis (OF_DNA)
   0.516638 dATP + 0.516638 dCTP + 0.516638 dGTP + 0.516638 TTP → Biomass + DNA + 2.06655 PPi  (cytosol)
   Genes: MXAN_1071 and MXAN_3841 and MXAN_0236 and MXAN_3840 and MXAN_0001 and MXAN_2801 and MXAN_1434 and MXAN_3550 and MXAN_7354 and MXAN_1876 and MXAN_5971 and MXAN_6922 and MXAN_4873 and MXAN_2800 and MXAN_5203 and MXAN_4901 and MXAN_3002 and MXAN_0264 and MXAN_1933 and MXAN_1620 and MXAN_5580 and MXAN_3982 and MXAN_5844 and MXAN_1428 and MXAN_4591 and MXAN_0766 and MXAN_1420

115. FACOAL140(ISO) (rxn05247_c), EC 6.2.1.3
   ATP + CoA + fa1 + H+ → AMP + fa1coa + PPi  (cytosol)
   Genes: MXAN_6374 and MXAN_3518 and MXAN_2536 and MXAN_1573 and MXAN_0225 and MXAN_7148 and MXAN_1528 and MXAN_0216 and MXAN_2959

116. isotetradecanoyl-glycerol-3-phosphate O-acyltransferase (rxn10207_c), EC 2.3.1.15
   fa1coa + Glycerol-3-phosphate → 1-isotetradecanoyl-sn-glycerol 3-phosphate + CoA  (cytosol)
   Genes: MXAN_3288

117. isotetradecanoyl-lipoteichoic acid synthesis (n=24), linked, glucose substituted (rxn10303_c), EC 2.4.1.52
   Isotetradecanoyllipoteichoic acid (n=24), linked, unsubstituted + 24 UDP-glucose ⇌ Isotetradecanoyllipoteichoic acid (n=24), linked, glucose substituted + 24 H+ + 24 UDP  (cytosol)
   Genes: MXAN_1030

118. beta-glucosidase (methyl-alpha-D-glucoside) (rxn09978_c), EC 3.2.1.21
   H2O + alpha-Methyl-D-glucoside ⇌ D-Glucose + Methanol  (cytosol)
   Genes: MXAN_6555

119. beta-glucosidase (rxn09979_c), EC 3.2.1.21
   H2O + beta-Methylglucoside ⇌ D-Glucose + Methanol  (cytosol)
   Genes: MXAN_6555

120. 9-methyl-trans-dec-2-enoyl-ACP:NAD+ oxidoreductase (A-specific) (rxn05441_c), EC 1.3.1.0
   9-methyl-trans-dec-2-enoyl-ACP + H+ + NADH → 9-methyl-decanoyl-ACP + NAD  (cytosol)
   Genes: MXAN_6034

121. L-phenylalanine,tetrahydrobiopterin:oxygen oxidoreductase(4-hydroxylating) [c] (rxn04989_c), EC 1.14.16.1
   O2 + L-Phenylalanine + Tetrahydrobiopterin → 4a-Hydroxytetrahydrobiopterin + L-Tyrosine  (cytosol)
   Genes: MXAN_5127

122. 4a-hydroxytetrahydrobiopterin hydro-lyase (rxn03236_c), EC 4.2.1.96
   4a-Hydroxytetrahydrobiopterin ⇌ Dihydrobiopterin + H2O  (cytosol)
   Genes: MXAN_6773

123. 4-methyl-trans-pent-2-enoyl-ACP:NAD+ oxidoreductase (A-specific) (rxn05445_c), EC 1.3.1.0
   4-methyl-trans-pent-2-enoyl-ACP + H+ + NADH → 4-methyl-pentanoyl-ACP + NAD  (cytosol)
   Genes: MXAN_6034

124. 12-methyl-trans-tridec-2-enoyl-ACP:NAD+ oxidoreductase (A-specific) (rxn05449_c), EC 1.3.1.0
   12-methyl-trans-tridec-2-enoyl-ACP + H+ + NADH → 12-methyl-tridecanoyl-ACP + NAD  (cytosol)
   Genes: MXAN_6034

125. peptide-methionine:thioredoxin-disulfide S-oxidoreductase (rxn07438_c), EC 1.8.4.12
   Peptide-L-methionine + H2O + trdox ⇌ Peptide-L-methionine (R)-S-oxide + trdrd  (cytosol)
   Genes: MXAN_6864 and MXAN_2350

126. glycerol-3-phosphate: acyl-coa acyltransferase (16:0) [c] (rxn10202_c), EC 2.3.1.15
   Glycerol-3-phosphate + Palmitoyl-CoA → 1-hexadecanoyl-sn-glycerol 3-phosphate + CoA  (cytosol)
   Genes: MXAN_3288

127. FACOAL170(ISO) (rxn05252_c), EC 6.2.1.3
   ATP + CoA + fa11 + H+ → AMP + fa11coa + PPi  (cytosol)
   Genes: MXAN_6374 and MXAN_3518 and MXAN_2536 and MXAN_1573 and MXAN_0225 and MXAN_7148 and MXAN_1528 and MXAN_0216 and MXAN_2959

128. isoheptadecanoyl-glycerol-3-phosphate O-acyltransferase (rxn10205_c), EC 2.3.1.15
   fa11coa + Glycerol-3-phosphate → 1-isoheptadecanoyl-sn-glycerol 3-phosphate + CoA  (cytosol)
   Genes: MXAN_3288

129. isohexadecanoyl-lipoteichoic acid synthesis (n=24), linked, glucose substituted (rxn10306_c), EC 2.4.1.52
   Isohexadecanoyllipoteichoic acid (n=24), linked, unsubstituted + 24 UDP-glucose ⇌ Isohexadecanoyllipoteichoic acid (n=24), linked, glucose substituted + 24 H+ + 24 UDP  (cytosol)
   Genes: MXAN_1030

130. stearoyl-lipoteichoic acid synthesis (n=24), linked, N-acetylglucosamine substituted (rxn10309_c), EC 2.7.8.-
   Stearoyllipoteichoic acid (n=24), linked, unsubstituted + 24 UDP-N-acetylglucosamine ⇌ Stearoyllipoteichoic acid (n=24), linked, N-acetyl-D-glucosamine + 24 H+ + 24 UDP  (cytosol)
   Genes: MXAN_2319 or MXAN_1043

131. FACOAL150(ISO) (rxn05249_c), EC 6.2.1.3
   ATP + CoA + fa3 + H+ → AMP + fa3coa + PPi  (cytosol)
   Genes: MXAN_6374 and MXAN_3518 and MXAN_2536 and MXAN_1573 and MXAN_0225 and MXAN_7148 and MXAN_1528 and MXAN_0216 and MXAN_2959

132. isopentadecanoyl-glycerol-3-phosphate O-acyltransferase (rxn10208_c), EC 2.3.1.15
   fa3coa + Glycerol-3-phosphate → 1-isopentadecanoyl-sn-glycerol 3-phosphate + CoA  (cytosol)
   Genes: MXAN_3288

133. isohexadecanoyl-lipoteichoic acid synthesis (n=24), linked, N-acetylglucosamine substituted (rxn10315_c), EC 2.7.8.-
   Isohexadecanoyllipoteichoic acid (n=24), linked, unsubstituted + 24 UDP-N-acetylglucosamine ⇌ Isohexadecanoyllipoteichoic acid (n=24), linked, N-acetyl-D-glucosamine + 24 H+ + 24 UDP  (cytosol)
   Genes: MXAN_2319 or MXAN_1043

134. 8-methyl-trans-non-2-enoyl-ACP:NAD+ oxidoreductase (A-specific) (rxn05447_c), EC 1.3.1.0
   8-methyl-trans-non-2-enoyl-ACP + H+ + NADH → 8-methyl-nonanoyl-ACP + NAD  (cytosol)
   Genes: MXAN_6034

135. 1,4-alpha-glucan-branching enzyme [c] (rxn05740_c)
   Glycogen + Phosphate ⇌ Glucose-1-phosphate + glycogen(n-1)  (cytosol)
   Genes: MXAN_5831

136. mRNA synthesis (OF_RNA)
   0.524496 ATP + 0.400378 CTP + 0.644609 GTP + 0.524496 H+ + 0.432409 UTP → Biomass + mRNA + 2.00189 PPi  (cytosol)
   Genes: MXAN_3499 and MXAN_3326 and MXAN_3078 and MXAN_5204 and MXAN_3077 and MXAN_3762 and MXAN_2066 and MXAN_4584 and MXAN_7511

137. acyl-CoA dehydrogenase (dodecanoyl-CoA) (rxn10013_c)
   Lauroyl-CoA + NAD ⇌ H+ + NADH + (2E)-Dodecenoyl-CoA  (cytosol)
   Genes: MXAN_3795 and MXAN_5921 and MXAN_3797

138. 8-methyl-3-oxo-decanoyl-ACP:NADP+ oxidoreductase (rxn05368_c), EC 1.1.1.0
   8-methyl-3-oxo-decanoyl-ACP + H+ + NADPH ⇌ 8-methyl-3-hydroxy-decanoyl-ACP + NADP  (cytosol)
   Genes: MXAN_4770

139. 4-methyl-3-oxo-hexanoyl-ACP:NADP+ oxidoreductase (rxn05360_c), EC 1.1.1.0
   4-methyl-3-oxo-hexanoyl-ACP + H+ + NADPH ⇌ 4-methyl-3-hydroxy-hexanoyl-ACP + NADP  (cytosol)
   Genes: MXAN_4770

140. 4-methyl-3-hydroxy-hexanoyl-ACP hydro-lyase (rxn05361_c), EC 4.2.1.0
   4-methyl-3-hydroxy-hexanoyl-ACP ⇌ 4-methyl-trans-hex-2-enoyl-ACP + H2O  (cytosol)
   Genes: MXAN_6393 and MXAN_4725 and MXAN_6397

141. 4-methyl-trans-hex-2-enoyl-ACP:NAD+ oxidoreductase (A-specific) (rxn05433_c), EC 1.3.1.0
   4-methyl-trans-hex-2-enoyl-ACP + H+ + NADH → 4-methyl-hexanoyl-ACP + NAD  (cytosol)
   Genes: MXAN_6034

142. stearoyl-lipoteichoic acid synthesis (n=24), linked, glucose substituted (rxn10300_c), EC 2.4.1.52
   Stearoyllipoteichoic acid (n=24), linked, unsubstituted + 24 UDP-glucose ⇌ Stearoyllipoteichoic acid (n=24), linked, glucose substituted + 24 H+ + 24 UDP  (cytosol)
   Genes: MXAN_1030

143. myristoyl-lipoteichoic acid synthesis (n=24), linked, N-acetylglucosamine substituted (rxn10308_c), EC 2.7.8.-
   Myristoyllipoteichoic acid (n=24), linked, unsubstituted + 24 UDP-N-acetylglucosamine ⇌ Myristoyllipoteichoic acid (n=24), linked, N-acetyl-D-glucosamine + 24 H+ + 24 UDP  (cytosol)
   Genes: MXAN_2319 or MXAN_1043

144. protein-dithiol:NADP+ oxidoreductase [c] (rxn06526_c), EC 1.8.1.8
   Protein dithiol + NADP ⇌ Protein disulfide + H+ + NADPH  (cytosol)
   Genes: MXAN_0289 and MXAN_4999

145. Cystathionine L-homocysteine-lyase (deaminating) (rxn00950_c), EC 4.4.1.8
   Cystathionine + H2O → Homocysteine + NH3 + Pyruvate  (cytosol)
   Genes: MXAN_0969

146. UTP:pyruvate 2-O-phosphotransferase [c] (rxn00460_c), EC 2.7.1.40
   Pyruvate + UTP → H+ + Phosphoenolpyruvate + UDP  (cytosol)
   Genes: MXAN_3514 and MXAN_6299

147. CTP:pyruvate 2-O-phosphotransferase [c] (rxn00411_c), EC 2.7.1.40
   CTP + Pyruvate → CDP + H+ + Phosphoenolpyruvate  (cytosol)
   Genes: MXAN_3514 and MXAN_6299

148. isotetradecanoyl-Diacylglycerol kinase (rxn10255_c), EC 2.7.1.107
   1,2-Diisotetradecanoyl-sn-glycerol + ATP ⇌ 1,2-diisotetradecanoyl-sn-glycerol 3-phosphate + ADP  (cytosol)
   Genes: MXAN_2813

149. isotetradecanoyl-phosphatidate cytidylyltransferase (rxn10222_c), EC 2.7.7.41
   1,2-diisotetradecanoyl-sn-glycerol 3-phosphate + CTP → CDP-1,2-diisotetradecanoylglycerol + PPi  (cytosol)
   Genes: MXAN_2556

150. isotetradecanoyl-CDPdiacylglycerol-serine O-phosphatidyltransferase (rxn10228_c), EC 2.7.8.8
   CDP-1,2-diisotetradecanoylglycerol + L-Serine ⇌ Diisotetradecanoylphosphatidylserine + CMP + 2 H+  (cytosol)
   Genes: MXAN_1437 and MXAN_2907

151. isotetradecanoyl-phosphatidylserine decarboxylase (rxn10234_c), EC 4.1.1.65
   Diisotetradecanoylphosphatidylserine + 2 H+ → Diisotetradecanoylphosphatidylethanolamine + CO2  (cytosol)
   Genes: MXAN_3724

152. isotetradecanoyl-CDPdiacylglycerol:sn-glycerol-3-phosphate 3-phosphatidyltransferase (rxn10261_c), EC 2.7.8.5
   CDP-1,2-diisotetradecanoylglycerol + Glycerol-3-phosphate ⇌ Diisotetradecanoylphosphatidylglycerophosphate + CMP  (cytosol)
   Genes: MXAN_4626

153. 10-methyl-3-oxo-dodecanoyl-ACP:NADP+ oxidoreductase (rxn05372_c), EC 1.1.1.0
   10-methyl-3-oxo-dodecanoyl-ACP + H+ + NADPH ⇌ 10-methyl-3-hydroxy-dodecanoyl-ACP + NADP  (cytosol)
   Genes: MXAN_4770

154. 10-methyl-3-hydroxy-dodecanoyl-ACP hydro-lyase (rxn05373_c), EC 4.2.1.0
   10-methyl-3-hydroxy-dodecanoyl-ACP ⇌ 10-methyl-trans-dodec-2-enoyl-ACP + H2O  (cytosol)
   Genes: MXAN_6393 and MXAN_4725 and MXAN_6397

155. 10-methyl-trans-dodec-2-enoyl-ACP:NAD+ oxidoreductase (A-specific) (rxn05436_c), EC 1.3.1.0
   10-methyl-trans-dodec-2-enoyl-ACP + H+ + NADH → 10-methyl-dodecanoyl-ACP + NAD  (cytosol)
   Genes: MXAN_6034

156. isotetradecanoyl-lipoteichoic acid synthesis (n=24), linked, N-acetylglucosamine substituted (rxn10312_c), EC 2.7.8.-
   Isotetradecanoyllipoteichoic acid (n=24), linked, unsubstituted + 24 UDP-N-acetylglucosamine ⇌ Isotetradecanoyllipoteichoic acid (n=24), linked, N-acetyl-D-glucosamine + 24 H+ + 24 UDP  (cytosol)
   Genes: MXAN_2319 or MXAN_1043

157. 4-(phosphonooxy)threonine:NAD oxidoreductase (rxn11663_c), EC 1.1.1.262
   NAD + 4-(Phosphonooxy)-threonine → 3-Amino-2-oxopropyl phosphate + CO2 + NADH  (cytosol)
   Genes: MXAN_0467

158. Ferredoxin:NADP+ oxidoreductase (rxn14159_c), EC 1.18.1.2
   2 Reducedferredoxin + H+ + NADP ⇌ 2 Oxidizedferredoxin + NADPH  (cytosol)
   Genes: MXAN_5449

159. proline oxidase (rxn13741_c), EC 1.5.1.2
   L-Proline + Ubiquinone-8 → 1-Pyrroline-5-carboxylate + H+ + Ubiquinol-8  (cytosol)
   Genes: MXAN_7405

160. reduced coenzyme F420:NADP+ oxidoreductase (rxn16596_c), EC 1.5.1.40
   Reduced coenzyme F420 + NADP ⇌ Coenzyme F420 + H+ + NADPH  (cytosol)
   Genes: MXAN_2180 and MXAN_2154

161. Flavodoxin--NADP(+) reductase [c] (rxn19704_c), EC 1.18.1.2, 1.19.1.1
   Reduced-flavodoxins + H+ + NADP ⇌ Oxidized-flavodoxins + NADPH  (cytosol)
   Genes: MXAN_7205 and MXAN_5449

162. 2-Methylpropanoyl-CoA:oxygen 2,3-oxidoreductase (rxn01923_c), EC 1.3.99.2
   O2 + 2 Isobutyryl-CoA + 2 H2O ⇌ 2 Methacrylyl-CoA  (cytosol)
   Genes: (MXAN_2379 and MXAN_3048 and MAXN_5895 and MAXN_5921) or MXAN_3739

163. 3-hydroxyacyl-CoA dehydrogenase (rxn30548_c), EC 1.1.1.35
   NAD + 3-Hydroxyisobutyrate ⇌ NADH + H+ + 3-Oxo-2-methylpropanoate  (cytosol)
   Genes: xx

164. cytosine 5-methyltransferase (rxn09888_c), EC 2.1.1.37
   S-Adenosyl-L-methionine + Cytosine ⇌ S-Adenosyl-homocysteine + H+ + 5-Methylcytosine  (cytosol)
   Genes: xx